Lipopolysaccharide biosynthesis in Streptomyces coelicolor (strain ATCC BAA-471 / A3(2) / M145)
Subsystem of Path2Models BMID000000140248, a genome-scale metabolic model of Streptomyces coelicolor (strain ATCC BAA-471 / A3(2) / M145). It holds 3 reactions and 3 genes.
The model assigns no subsystems; reactions are grouped by the KEGG pathway of their KEGG reaction, so a group may be only a fragment of its pathway. Arrows are two-way because the pipeline did not curate directions.

1. D-glycero-beta-D-manno-heptose-7-phosphate aldose-ketose-isomerase (MNXR4759_i), EC 5.3.1.28
   sedoheptulose 7-phosphate(2-) <-> D-glycero-beta-D-manno-heptose 7-phosphate  (intracellular)
   Genes: SCO6186

2. R05146 (MNXR37169_i), EC 2.3.1.-
   (KDO)2-(lauroyl)-lipid IVA + holo-[acyl-carrier protein] <-> a dodecanoyl-[acp] + (KDO)2-lipid IVA  (intracellular)
   Genes: SCO1526 or MetaCyc_SCO1526_MONOMER

3. D-glycero-alpha-D-manno-heptose 7-phosphate aldose-ketose-isomerase (MNXR19003_i), EC 5.3.1.28
   sedoheptulose 7-phosphate(2-) <-> D-glycero-alpha-D-manno-heptose 7-phosphate  (intracellular)
   Genes: SCO6186